KBase model GCF_000011385.1: Valine, leucine and isoleucine biosynthesis
Organism: Gloeobacter violaceus PCC 7421
8 reactions and 6 genes.
The model file names no subsystems; reactions are grouped by the subsystem or pathway that their identifiers have in BiGG, VMH, KEGG or MetaCyc, so a group may be only a fragment of its pathway.

- H2O + Acetyl-CoA + 3-Methyl-2-oxobutanoate → CoA + H+ + 2-Isopropylmalate in the cytosol. acetyl-CoA:3-methyl-2-oxobutanoate C-acetyltransferase (thioester-hydrolysing, carboxymethyl-forming) (EC 2.3.3.13, 4.1.3.12), encoded by gvip311.
- 2-Isopropylmalate ⇌ H2O + 2-Isopropylmaleate in the cytosol. 2-Isopropylmalate hydro-lyase (EC 4.2.1.33), encoded by glr3418 or gvip467 or (glr3418 and gvip467).
- 3-Isopropylmalate ⇌ H2O + 2-Isopropylmaleate in the cytosol. 3-Isopropylmalate hydro-lyase (EC 4.2.1.33), encoded by glr3418 or gvip467 or (glr3418 and gvip467).
- 2-Aceto-2-hydroxybutanoate ⇌ (R)-3-Hydroxy-3-methyl-2-oxopentanoate in the cytosol. (S)-2-Aceto-2-hydroxybutanoate:NADP+ oxidoreductase (isomerizing) (EC 1.1.1.86, 5.4.99.3), encoded by gvip374.
- NADP + 2,3-Dihydroxy-3-methylvalerate ⇌ NADPH + H+ + (R)-3-Hydroxy-3-methyl-2-oxopentanoate in the cytosol. (R)-2,3-Dihydroxy-3-methylpentanoate:NADP+ oxidoreductase (isomerizing) (EC 1.1.1.86), encoded by gvip374.
- NAD + 3-Isopropylmalate ⇌ NADH + H+ + 2-isopropyl-3-oxosuccinate in the cytosol. 3-Isopropylmalate:NAD+ oxidoreductase (EC 1.1.1.85), encoded by gvip479.
- 2,3-Dihydroxy-3-methylvalerate → H2O + 3MOP in the cytosol. (R)-2,3-Dihydroxy-3-methylpentanoate hydro-lyase (EC 4.2.1.9), encoded by gvip437.
- NADP + 2,3-Dihydroxy-isovalerate ⇌ NADPH + H+ + 2-Oxo-3-hydroxyisovalerate in the cytosol. (R)-2,3-Dihydroxy-3-methylbutanoate:NADP+ oxidoreductase (isomerizing) (EC 1.1.1.86), encoded by gvip374.

Genes: gvip311, gvip374, glr3418, gvip467, gvip479, gvip437